ecoli1 (iGEM-IISERP/Dry-Lab-2021): Glycolysis/Gluconeogenesis
Organism: Escherichia coli str. K-12 substr. MG1655
23 reactions and 36 genes.

- D-Glycerate 2-phosphate <-> Phosphoenolpyruvate + H2O in the cytosol. Enolase (EC 4.2.1.11), encoded by eno.
- Phosphoenolpyruvate + H+ + ADP -> ATP + Pyruvate in the cytosol. Pyruvate kinase (EC 2.7.1.40), encoded by pykA or pykF.
- ATP + H2O + Pyruvate -> Phosphoenolpyruvate + 2 H+ + Phosphate + AMP in the cytosol. Phosphoenolpyruvate synthase (EC 2.7.9.2), encoded by ppsA.
- NAD+ + Pyruvate + CoA -> Acetyl-CoA + NADH + CO2 in the cytosol. Pyruvate dehydrogenase (EC 1.2.1, 1.2.1.51, 1.2.4.1), encoded by aceF and lpd and aceE.
- H2O + D-Glucose 1-phosphate -> D-Glucose + Phosphate in the periplasm. Glucose-1-phosphatase (EC 3.1.3.10), encoded by agp or phoA.
- D-Glycerate 2-phosphate <-> 3-Phospho-D-glycerate in the cytosol. Phosphoglycerate mutase (EC 5.4.2.1, 5.4.2.11, 5.4.2.12), encoded by gpmA or gpmM.
- 3-Phospho-D-glycerate + ATP <-> 3-Phospho-D-glyceroyl phosphate + ADP in the cytosol. Phosphoglycerate kinase (EC 2.7.2.3), encoded by pgk.
- NAD+ + Glyceraldehyde 3-phosphate + Phosphate <-> 3-Phospho-D-glyceroyl phosphate + H+ + NADH in the cytosol. Glyceraldehyde-3-phosphate dehydrogenase (EC 1.2.1.12, 1.2.1.59), encoded by gapA.
- D-Fructose 1,6-bisphosphate + H2O -> Phosphate + D-Fructose 6-phosphate in the cytosol. Fructose-bisphosphatase (EC 3.1.3.11), encoded by fbp or glpX or yggF or yidA.
- D-Glucose 6-phosphate <-> D-Fructose 6-phosphate in the cytosol. Glucose-6-phosphate isomerase (EC 5.3.1.9), encoded by pgi.
- D-Fructose 6-phosphate <-> Glyceraldehyde 3-phosphate + Dihydroxyacetone in the cytosol. Fructose 6-phosphate aldolase (EC 4.1.2), encoded by fsaA or fsaB.
- D-Fructose 1,6-bisphosphate <-> Dihydroxyacetone phosphate + Glyceraldehyde 3-phosphate in the cytosol. Fructose-bisphosphate aldolase (EC 4.1.2.13), encoded by fbaA or fbaB.
- Dihydroxyacetone phosphate <-> Glyceraldehyde 3-phosphate in the cytosol. Triose-phosphate isomerase (EC 5.3.1.1), encoded by tpiA.
- ATP + D-Fructose 6-phosphate -> H+ + ADP + D-Fructose 1,6-bisphosphate in the cytosol. Phosphofructokinase (EC 2.7.1.11), encoded by pfkA or pfkB.
- H+ + ATP + D-Glucose 1-phosphate -> ADPglucose + Diphosphate in the cytosol. Glucose-1-phosphate adenylyltransferase (EC 2.7.7.27), encoded by glgC.
- ADPglucose -> H+ + ADP + Glycogen in the cytosol. Glycogen synthase (ADPGlc) (EC 2.4.1.21), encoded by glgA.
- Phosphate + Glycogen -> D-Glucose 1-phosphate in the cytosol. Glycogen phosphorylase, encoded by glgP or malP.
- D-Glucose 1-phosphate + H2O -> Phosphate + D-Glucose in the cytosol. Glucose-1-phosphatase (EC 3.1.3.10), encoded by hxpA or yihX or yidA.
- D-Glucose + ATP -> H+ + ADP + D-Glucose 6-phosphate in the cytosol. Hexokinase (D-glucose:ATP) (EC 2.7.1.1, 2.7.1.2), encoded by glk.
- H2O + D-Glucose 6-phosphate -> Phosphate + D-Glucose in the cytosol. Glucose-6-phosphate phosphatase (EC 3.1.3.58, 3.1.3.9), encoded by ybiV or yigL or hxpA.
- Glycogen -> Branching glycogen in the cytosol. 1,4-alpha-glucan branching enzyme (glycogen -> bglycogen) (EC 2.4.1.18), encoded by glgB.
- Phosphate + Branching glycogen -> D-Glucose 1-phosphate in the cytosol. Glycogen phosphorylase (EC 2.4.1.1), encoded by malP or glgP.
- Branching glycogen -> Glycogen in the cytosol. Glycogen debranching enzyme (bglycogen -> glycogen) (EC 2.4.1.18), encoded by glgX.